2014_06_18_model (marichards/methanococcus): genome-scale metabolic model of an organism or community that the file does not name
File 2014_06_18_model.mat in the GitHub repository marichards/methanococcus.
M_maripaludis_probanno.xml

The model has 723 reactions, 736 metabolites and 422 genes. Metabolites by compartment: cytosol 695, extracellular space 41.
The model file names no subsystems; reactions are grouped by the subsystem or pathway that their identifiers have in BiGG, VMH, KEGG or MetaCyc, so a group may be only a fragment of its pathway.

Subsystems (reactions, genes):
- Reactions with no subsystem: 206, 97
- Transport: 44, 33
- Porphyrin and chlorophyll metabolism: 41, 31
- Exchange and demand reactions: 33, 0
- Purine metabolism: 31, 24
- Pyrimidine metabolism: 28, 24
- Phenylalanine, tyrosine and tryptophan biosynthesis: 19, 17
- Glycine, serine and threonine metabolism: 18, 14
- Lipopolysaccharide biosynthesis: 18, 4
- Cysteine and methionine metabolism: 17, 14
- Ubiquinone and other terpenoid-quinone biosynthesis: 15, 8
- Valine, leucine and isoleucine biosynthesis: 14, 12
- Glycolysis / Gluconeogenesis: 14, 16
- Methane metabolism: 14, 33
- Arginine and proline metabolism: 12, 8
- Pantothenate and CoA biosynthesis: 11, 9
- Alanine, aspartate and glutamate metabolism: 10, 15
- Histidine metabolism: 10, 12
- Terpenoid backbone biosynthesis: 10, 5
- Riboflavin metabolism: 9, 4
- Nicotinate and nicotinamide metabolism: 9, 6
- Lysine biosynthesis: 9, 5
- Amino sugar and nucleotide sugar metabolism: 8, 5
- Folate biosynthesis: 7, 3
- Citrate cycle (TCA cycle): 7, 8
- Thiamine metabolism: 6, 4
- Glutathione metabolism: 6, 6
- Pentose phosphate pathway: 5, 6
- Peptidoglycan biosynthesis: 4, 4
- Propanoate metabolism: 4, 1
- Biotin metabolism: 4, 4
- Streptomycin biosynthesis: 4, 2
- Valine, leucine and isoleucine degradation: 3, 1
- Vitamin B6 metabolism: 3, 3
- Nitrogen metabolism: 3, 5
- One carbon pool by folate: 3, 1
- D-Glutamine and D-glutamate metabolism: 3, 0
- Lysine degradation: 2, 1
- superpathway of chorismate metabolism: 2, 1
- D-Alanine metabolism: 2, 1
- Glycerolipid metabolism: 2, 1
- Glyoxylate and dicarboxylate metabolism: 2, 6
- Pyruvate metabolism: 2, 2
- long-chain fatty acid activation: 2, 1
- Pentose and glucuronate interconversions: 2, 2
- Fructose and mannose metabolism: 2, 3
- Fatty acid biosynthesis: 2, 2
- Phenylalanine metabolism: 2, 4
- Lipid A-core biosynthesis (E. coli K-12): 2, 0
- Taurine and hypotaurine metabolism: 2, 0
- beta-Alanine metabolism: 2, 1
- coenzyme M biosynthesis I: 2, 0
- Benzoate degradation: 1, 2
- Selenocompound metabolism: 1, 1
- Butanoate metabolism: 1, 1
- Carbon fixation in photosynthetic organisms: 1, 2
- superpathway of purine nucleotides de novo biosynthesis II: 1, 1
- superpathway of histidine, purine, and pyrimidine biosynthesis: 1, 2
- Synthesis and degradation of ketone bodies: 1, 1
- Galactose metabolism: 1, 1
- Polyketide sugar unit biosynthesis: 1, 1
- aerobic respiration I (cytochrome c): 1, 2
- enterobacterial common antigen biosynthesis: 1, 1
- rubber biosynthesis: 1, 1
- Carbon fixation pathways in prokaryotes: 1, 2
- (aminomethyl)phosphonate degradation: 1, 1
- aminopropanol phosphate biosynthesis II: 1, 0
- Tropane, piperidine and pyridine alkaloid biosynthesis: 1, 0
- Sulfur metabolism: 1, 1
- heptadecane biosynthesis: 1, 0
- L-lysine biosynthesis I: 1, 1
- L-isoleucine degradation I: 1, 1
- L-leucine degradation I: 1, 0
- Glycerophospholipid metabolism: 1, 0
- superpathway of (Kdo)2-lipid A biosynthesis: 1, 1
- ophiobolin F biosynthesis: 1, 1
- Fatty Acid Degradation: 1, 1
- Exchange: 1, 0
- ATP biosynthesis: 1, 9
- glycolysis V (Pyrococcus): 1, 1
- pyruvate fermentation to acetate and lactate I: 1, 0
- mixed acid fermentation: 1, 1
- superpathway of branched chain amino acid biosynthesis: 1, 1

Biomass reaction GramNegativeBiomass auto biomass: 0.246697 L-Arginine + 0.00309647 CoA + 0.127801 L-Methionine + 35.5403 H2O + 0.427934 L-Alanine + 0.211073 L-Threonine + 0.00309647 NADP + 0.00309647 Mg + 0.00309647 Menaquinone_8 + 0.00309647 NAD + 0.00309647 Riboflavin + 40.1102 ATP + 0.200831 L-Aspartate + 0.50987 Glycine + 0.285438 L-Lysine + 0.179456 L-Serine + 0.00309647 Siroheme + 0.00309647 Fe2 + 0.0841036 CTP + 0.135407 GTP + 0.00309647 Putrescine + 0.00309647 Spermidine + 0.219088 L-Glutamate + 0.219088 L-Glutamine + 0.0214393 dATP + 0.0761465 L-Cysteine + 0.0214393 TTP + 0.375389 L-Leucine + 0.00309647 K + 0.00309647 S-Adenosyl-L-methionine + Protein_biosynthesis + 0.0908319 UTP + 0.120677 L-Tyrosine + DNA_replication + 0.00309647 Co2 + 0.200831 L-Asparagine + 0.00309647 FAD + 0.00309647 Ubiquinone-8 + 0.0250106 Bactoprenyl_diphosphate + 0.0472019 L-Tryptophan + 0.0106076 dCTP + 0.00309647 Pyridoxal_phosphate + 0.184355 L-Proline + 0.00309647 TPP + RNA_transcription + 0.241799 L-Isoleucine + 0.154519 L-Phenylalanine + 0.0106076 dGTP + 0.0792636 L-Histidine + 0.00309647 Cl- + 0.352233 L-Valine + 0.00309647 Sulfate + 0.00309647 2-Demethylmenaquinone_8 + 0.00309647 fe3 + 0.0250106 Peptidoglycan_polymer_n_subunits + 0.010648 Isoheptadecanoylcardiolipin_B._subtilis + 0.010648 Stearoylcardiolipin_B._subtilis + 0.010648 Diisoheptadecanoylphosphatidylethanolamine + 0.010648 Diisoheptadecanoylphosphatidylglycerol + 0.00309647 GSH + 0.010648 Dianteisoheptadecanoylphosphatidylethanolamine + 0.00309647 Ca2 + 0.010648 Dianteisoheptadecanoylphosphatidylglycerol + 0.00309647 5-Methyltetrahydrofolate + 0.00309647 Tetrahydrofolate + 0.0250106 core_oligosaccharide_lipid_A + 0.010648 Phosphatidylglycerol_dioctadecanoyl + 0.00309647 Calomide + 0.010648 Anteisoheptadecanoylcardiolipin_B._subtilis + 0.00309647 ACP + 0.010648 phosphatidylethanolamine_dioctadecanoyl + 0.00309647 10-Formyltetrahydrofolate + 0.00309647 Heme => 40 H + 39.9969 Phosphate + 40 ADP + 0.484612 PPi + 0.00309647 Dimethylbenzimidazole + 0.00309647 apo-ACP + Biomass + 0.0250106 Peptidoglycan_polymer_n-1_subunits + 0.00309647 Cobinamide